Pathway: Fructose and mannose metabolism - Mycoplasmopsis fermentans PG18
KEGG pathway mfp00051
Organism: Mycoplasmopsis fermentans PG18 (Prokaryotes > Bacteria > Mycoplasmatota > Mycoplasmopsis)
Genes are placed on KEGG's reference pathway by orthology. The organism may not use every step.
Class: Metabolism > Carbohydrate metabolism

## Reactions
- D-Fructose 6-phosphate => D-Fructose 1,6-bisphosphate. ATP + D-Fructose 6-phosphate <=> ADP + D-Fructose 1,6-bisphosphate (R00756, EC 2.7.1.11). Catalysed by 6-phosphofructokinase 1: MBIO_0422.
- D-Fructose 1,6-bisphosphate <=> D-Glyceraldehyde 3-phosphate. D-Fructose 1,6-bisphosphate <=> Glycerone phosphate + D-Glyceraldehyde 3-phosphate (R01068, EC 4.1.2.13). Catalysed by fructose-bisphosphate aldolase, class II: MBIO_0231.
- D-Glyceraldehyde 3-phosphate <=> Glycerone phosphate (R01015, EC 5.3.1.1). Catalysed by triosephosphate isomerase (TIM): MBIO_0407.
- D-Fructose 1-phosphate <=> Glycerone phosphate + D-Glyceraldehyde (R02568, EC 4.1.2.13). Catalysed by fructose-bisphosphate aldolase, class II: MBIO_0231.
- D-Fructose 1-phosphate => D-Fructose 1,6-bisphosphate. ATP + D-Fructose 1-phosphate <=> ADP + D-Fructose 1,6-bisphosphate (R13203, EC 2.7.1.56). Catalysed by 1-phosphofructokinase: MBIO_0848.
- D-Fructose => D-Fructose 1-phosphate. Protein N(pi)-phospho-L-histidine + D-Fructose <=> Protein histidine + D-Fructose 1-phosphate (R03232, EC 2.7.1.202). Catalysed by fructose PTS system EIIA component: MBIO_0464; fructose PTS system EIIBC or EIIC component: MBIO_0846.
- D-Allose 6-phosphate <=> D-Allulose 6-phosphate (R09030, EC 5.3.1.6). Catalysed by ribose 5-phosphate isomerase B: MBIO_0131.
